One subsystem of AGORA 1.03 Citrobacter sp. 30_2, a genome-scale metabolic model of Citrobacter sp. 30_2: 15 reactions and 15 genes.

- N-acetylneuraminate => N-acetyl-D-mannosamine + pyruvate in the cytosol. N-Acetylneuraminate lyase (EC 4.1.3.3), encoded by 469595.3.peg.3021.
- N-acetyl-D-mannosamine + ATP => N-acetyl-D-mannosamine 6-phosphate(2-) + ADP + H+ in the cytosol. N-Acetyl-D-Mannosamine Kinase (EC 2.7.1.60), encoded by 469595.3.peg.3019.
- N-acetyl-D-mannosamine 6-phosphate(2-) <=> N-acetyl-D-glucosamine 6-phosphate(2-) in the cytosol. N-acetylmannosamine 6-phosphate epimerase (EC 5.1.3.9), encoded by 469595.3.peg.2620.
- N-acetyl-D-glucosamine 6-phosphate(2-) + H2O => acetate + D-Glucosamine 6-phosphate in the cytosol. N-Acetylglucosamine-6-Phosphate Deacetylase (EC 3.5.1.25), encoded by 469595.3.peg.1321 or 469595.3.peg.2948.
- D-Glucosamine 6-phosphate + H2O => D-Fructose 6-phosphate + Ammonium in the cytosol. Glucosamine-6-Phosphate Deaminase (EC 3.5.99.6), encoded by 469595.3.peg.1322.
- D-Fructose 6-phosphate + L-glutamine => D-Glucosamine 6-phosphate + L-glutamate(1-) in the cytosol. Glutamine-Fructose-6-Phosphate Transaminase (EC 2.6.1.16), encoded by 469595.3.peg.3949.
- H2O + UDP-N-acetyl-alpha-D-glucosamine(2-) <=> N-acetyl-D-mannosamine + H+ + UDP in the cytosol. UDP-N-acetyl-D-glucosamine 2-epimerase (Hydrolysis) (EC 3.2.1.183, 5.1.3.14, 5.1.3.7), encoded by 469595.3.peg.4620.
- N,N-diacetylchitobiose + H2O <=> 2 N-acetyl-D-glucosamine in the cytosol. Hexosaminidase (EC 3.2.1.52), encoded by 469595.3.peg.4080.
- N-acetyl-D-glucosamine + ATP => N-acetyl-D-glucosamine 6-phosphate(2-) + ADP + H+ in the cytosol. N-Acetylglucosamine Kinase (EC 2.7.1.59), no gene assigned.
- ATP + D-Glucosamine => ADP + D-Glucosamine 6-phosphate + H+ in the cytosol. Hexokinase (D-Glucosamine:ATP) (EC 2.7.1.1, 2.7.1.8), no gene assigned.
- N-Acetyl-D-glucosamine 1-phosphate + H+ + UTP => Diphosphate + UDP-N-acetyl-alpha-D-glucosamine(2-) in the cytosol. UDP-N-Acetylglucosamine Diphosphorylase (EC 2.7.7.23), encoded by 469595.3.peg.3950.
- UDP-N-acetyl-alpha-D-glucosamine(2-) <=> UDP-N-acetyl-D-mannosamine in the cytosol. UDP-N-acetylglucosamine 2-epimerase (EC 5.1.3.14), encoded by 469595.3.peg.4620.
- UDP-N-acetyl-alpha-D-glucosamine(2-) <=> UDP-N-acetyl-D-galactosamine(2-) in the cytosol. UDP-N-Acetylglucosamine 4-Epimerase (EC 5.1.3.2, 5.1.3.7), encoded by 469595.3.peg.1410 or 469595.3.peg.1410 or 469595.3.peg.2476 or 469595.3.peg.484.
- (R)-3-Hydroxytetradecanoyl-[acyl-carrier protein] + UDP-N-acetyl-alpha-D-glucosamine(2-) <=> acyl carrier protein + UDP-3-O-(3-hydroxytetradecanoyl)-N-acetylglucosamine in the cytosol. UDP-N-acetylglucosamine acyltransferase (EC 2.3.1.129), encoded by 469595.3.peg.3498.
- Phosphoenolpyruvate + UDP-N-acetyl-alpha-D-glucosamine(2-) <=> phosphate + UDP-N-acetyl-3-O-(1-carboxyvinyl)-D-glucosamine in the cytosol. UDP-N-acetylglucosamine 1-carboxyvinyltransferase (EC 2.5.1.7), encoded by 469595.3.peg.2992.

Subsystem: Aminosugar metabolism